Cardiolipin Biosynthesis CL(18:4(6Z,9Z,12Z,15Z)/14:0/20:2(11Z,14Z)/20:4(5Z,8Z,11Z,14Z)) (SMP0218958)

Organism: Homo sapiens
Category: Metabolite Pathway / Metabolic

Summary:
Cardiolipin (CL) is an important component of the inner mitochondrial membrane where it constitutes about 20% of the total lipid composition. It is essential for the optimal function of numerous enzymes that are involved in mitochondrial energy metabolism (Wikipedia). Cardiolipin biosynthesis occurs mainly in the mitochondria, but there also exists an alternative synthesis route for CDP-diacylglycerol that takes place in the endoplasmic reticulum. This second route may supplement this pathway. All membrane-localized enzymes are coloured dark green in the image. First, dihydroxyacetone phosphate (or glycerone phosphate) from glycolysis is used by the cytosolic enzyme glycerol-3-phosphate dehydrogenase [NAD(+)] to synthesize sn-glycerol 3-phosphate. Second, the mitochondrial outer membrane enzyme glycerol-3-phosphate acyltransferase esterifies an acyl-group to the sn-1 position of sn-glycerol 3-phosphate to form 1-acyl-sn-glycerol 3-phosphate (lysophosphatidic acid or LPA). Third, the enzyme 1-acyl-sn-glycerol-3-phosphate acyltransferase converts LPA into phosphatidic acid (PA or 1,2-diacyl-sn-glycerol 3-phosphate) by esterifying an acyl-group to the sn-2 position of the glycerol backbone. PA is then transferred to the inner mitochondrial membrane to continue cardiolipin synthesis. Fourth, magnesium-dependent phosphatidate cytidylyltransferase catalyzes the conversion of PA into CDP-diacylglycerol. Fifth, CDP-diacylglycerol--glycerol-3-phosphate 3-phosphatidyltransferase synthesizes phosphatidylglycerophosphate (PGP). Sixth, phosphatidylglycerophosphatase and protein-tyrosine phosphatase dephosphorylates PGP to form phosphatidylglycerol (PG). Last, cardiolipin synthase catalyzes the synthesis of cardiolipin by transferring a phosphatidyl group from a second CDP-diacylglycerol to PG. It requires a divalent metal cation cofactor.

Reactions among these elements:
1. Dihydroxyacetone phosphate + NADH => Glycerol 3-phosphate + NAD; catalyst: Glycerol-3-phosphate dehydrogenase [NAD(+)], cytoplasmic (GPD1)
2. Stearidonoyl-CoA + Glycerol 3-phosphate => Coenzyme A + LysoPA(18:4(6Z,9Z,12Z,15Z)/0:0); catalyst: Glycerol-3-phosphate acyltransferase (GPAM)

Proteins:
Glycerol-3-phosphate dehydrogenase [NAD(+)], cytoplasmic (GPD1, P21695); 1-Acyl-sn-glycerol-3-phosphate acyltransferase epsilon (AGPAT5, Q9NUQ2); Phosphatidate cytidylyltransferase 2 (CDS2, O95674); CDP-diacylglycerol--glycerol-3-phosphate 3-phosphatidyltransferase, mitochondrial (PGS1, Q32NB8); Phosphatidylglycerophosphatase and protein-tyrosine phosphatase 1 (PTPMT1, Q8WUK0); Cardiolipin synthase (CRLS1, Q9UJA2); Glycerol-3-phosphate acyltransferase

Genes in the diagram:
GPAM

Metabolites:
Coenzyme A; Cytidine monophosphate; Cytidine triphosphate; Dihydroxyacetone phosphate; Glycerol 3-phosphate; Hydrogen Ion; LysoPA(18:4(6Z,9Z,12Z,15Z)/0:0); NAD; NADH; PA(18:4(6Z,9Z,12Z,15Z)/14:0); PG(16:0/16:0); Phosphate; Pyrophosphate; Stearidonoyl-CoA; Tetradecanoyl-CoA ; Water

References:
PMID 16678169, PMID 21173190, PMID 22409430, PMID 16460752, PMID 24549054, PMID 7772607, PMID 14702039, PMID 17974005